model (Unsaif/metabolic_modelling_advancements): Nucleotide Salvage Pathway
Organism: an organism or community that the file does not name
76 reactions and 60 genes.
The model file names no subsystems; reactions are grouped by the subsystem or pathway that their identifiers have in BiGG, VMH, KEGG or MetaCyc, so a group may be only a fragment of its pathway.

1. Adenosine deaminase (ADA), EC 3.5.4.4
   Adenosine + H+ + H2O => Inosine + Ammonium  (cytosol)
   Genes: NP_217830.1

2. Inosine hydrolase (INSH), EC 3.2.2.8
   H2O + Inosine => Hypoxanthine + D-Ribose  (cytosol)
   Genes: NP_217910.1

3. Hypoxanthine dehydrogenase (HXAND), EC 1.17.1.4
   H2O + Hypoxanthine + NAD+ => H+ + NADH + Xanthine  (cytosol)
   Genes: NP_214890.1

4. Purine-nucleoside phosphorylase (Xanthosine) (PUNP7), EC 2.4.2.1
   Phosphate + Xanthosine <=> Alpha-D-Ribose 1-phosphate + Xanthine  (cytosol)
   Genes: NP_217824.1

5. Purine-nucleoside phosphorylase (Adenosine) (PUNP1), EC 2.4.2.1
   Adenosine + Phosphate <=> Adenine + Alpha-D-Ribose 1-phosphate  (cytosol)
   Genes: NP_217824.1

6. Adenine deaminase (ADD), EC 3.5.4.2
   Adenine + H+ + H2O => Hypoxanthine + Ammonium  (cytosol)
   Genes: NP_217429.1

7. Hypoxanthine phosphoribosyltransferase (Hypoxanthine) (HXPRT), EC 2.4.2.8
   Hypoxanthine + 5-Phospho-alpha-D-ribose 1-diphosphate => IMP + Diphosphate  (cytosol)
   Genes: NP_218141.1

8. Purine-nucleoside phosphorylase (Inosine) (PUNP5), EC 2.4.2.15
   Inosine + Phosphate <=> Hypoxanthine + Alpha-D-Ribose 1-phosphate  (cytosol)
   Genes: NP_217824.1

9. Purine-nucleoside phosphorylase (Deoxyinosine) (PUNP6), EC 2.4.2.4
   Deoxyinosine + Phosphate <=> 2-Deoxy-D-ribose 1-phosphate + Hypoxanthine  (cytosol)
   Genes: NP_217824.1

10. Purine-nucleoside phosphorylase (Deoxyadenosine) (PUNP2), EC 2.4.2.1
   Deoxyadenosine + Phosphate <=> 2-Deoxy-D-ribose 1-phosphate + Adenine  (cytosol)
   Genes: NP_217824.1

11. Purine-nucleoside phosphorylase (Deoxyguanosine) (PUNP4), EC 2.4.2.4
   Deoxyguanosine + Phosphate <=> 2-Deoxy-D-ribose 1-phosphate + Guanine  (cytosol)
   Genes: NP_217824.1

12. Thymidine phosphorylase (TMDPP), EC 2.4.2.4
   Phosphate + Thymidine <=> 2-Deoxy-D-ribose 1-phosphate + Thymine  (cytosol)
   Genes: NP_217831.1

13. Guanine deaminase (GUAD), EC 3.5.4.3
   Guanine + H+ + H2O => Ammonium + Xanthine  (cytosol)
   Genes: NP_215343.1 or NP_217630.1

14. Xanthine dehydrogenase (XAND), EC 1.17.1.4
   H2O + NAD+ + Xanthine => H+ + NADH + Urate  (cytosol)
   Genes: NP_214890.1

15. Purine-nucleoside phosphorylase (Guanosine) (PUNP3), EC 2.4.2.15
   Guanosine + Phosphate <=> Guanine + Alpha-D-Ribose 1-phosphate  (cytosol)
   Genes: NP_217824.1

16. Pyrimidine-nucleoside phosphorylase (uracil) (PYNP2r), EC 2.4.2.3
   Phosphate + Uridine <=> Alpha-D-Ribose 1-phosphate + Uracil  (cytosol)

17. Uracil phosphoribosyltransferase (UPPRT), EC 2.4.2.9
   5-Phospho-alpha-D-ribose 1-diphosphate + Uracil => Diphosphate + UMP  (cytosol)
   Genes: NP_215895.1 or NP_217826.1

18. UMP kinase (UMPK), EC 2.7.4.4
   ATP + UMP <=> ADP + UDP  (cytosol)
   Genes: NP_216228.1 or NP_217399.1

19. Adenine phosphoribosyltransferase (ADPT), EC 2.4.2.8
   Adenine + 5-Phospho-alpha-D-ribose 1-diphosphate => AMP + Diphosphate  (cytosol)
   Genes: NP_217100.1

20. Adenylate kinase (ADK1), EC 2.7.4.3
   AMP + ATP <=> 2 ADP  (cytosol)
   Genes: NP_215247.1

21. Adentylate kinase (GTP) (ADK3), EC 2.7.4.4
   AMP + GTP <=> ADP + GDP  (cytosol)
   Genes: NP_215247.1

22. Adenylate cyclase (ADNCYC), EC 4.6.1.1
   ATP => CAMP + Diphosphate  (cytosol)
   Genes: NP_215406.1 or NP_215780.1 or NP_216141.2 or NP_216163.1 or NP_216343.1 or NP_216951.1 or (NP_215834.1 and NP_215835.1 and NP_215836.1)

23. 3',5'-cyclic-nucleotide phosphodiesterase (PDE1), EC 3.1.4.53
   CAMP + H2O => AMP + H+  (cytosol)
   Genes: NP_215320.1

24. Adenosine kinase (ADNK1), EC 2.7.1.74
   Adenosine + ATP => ADP + AMP + H+  (cytosol)
   Genes: NP_216718.1

25. ADPribose diphosphatase (ADPRDP), EC 3.6.1.13
   ADPribose + H2O => AMP + 2 H+ + Alpha-D-Ribose 5-phosphate  (cytosol)
   Genes: NP_216109.1 or NP_216216.1 or NP_218425.1

26. Ap4A synthetase (AP4AS), EC 2.7.7
   2 ATP + H+ => P1,P4-Bis(5'-adenosyl) tetraphosphate + Diphosphate  (cytosol)
   Genes: NP_216156.1 or NP_218115.1

27. Ap4A hydrolase (AP4AH), EC 3.6.1.41
   P1,P4-Bis(5'-adenosyl) tetraphosphate + H2O => 2 ADP + 2 H+  (cytosol)
   Genes: NP_217129.1

28. ATP amine hydrolysis (spontaneous) (ATPHs), EC 3.5.4.18
   ATP + H+ + H2O => ITP + Ammonium  (cytosol)
   Genes: none (spontaneous)

29. Adentylate kinase (ITP) (ADK4)
   AMP + ITP <=> ADP + IDP  (cytosol)
   Genes: NP_215247.1

30. Nucleoside-triphosphatase (ITP) (NTP10), EC 3.6.1.5
   H2O + ITP => H+ + IDP + Phosphate  (cytosol)
   Genes: NP_217745.1

31. Nucleoside triphosphate pyrophosphorylase (itp) (NTPP9), EC 3.6.1.8
   H2O + ITP => H+ + IMP + Diphosphate  (cytosol)
   Genes: NP_215857.1

32. Cytidine deaminase (CYTD), EC 3.5.4.5
   Cytidine + H+ + H2O => Ammonium + Uridine  (cytosol)
   Genes: NP_217832.1

33. Cytidylate kinase (CMP) (CYTK1), EC 2.7.4.25
   ATP + CMP <=> ADP + CDP  (cytosol)
   Genes: NP_216228.1

34. Nucleoside-diphosphate kinase (ATP:CDP) (NDPK3), EC 2.7.4.6
   ATP + CDP <=> ADP + CTP  (cytosol)
   Genes: NP_216961.1

35. Nucleoside-triphosphatase (CTP) (NTP5), EC 3.6.1.5
   CTP + H2O => CDP + H+ + Phosphate  (cytosol)
   Genes: NP_217745.1

36. Ribonucleoside-diphosphate reductase (CDP) (RNDR3), EC 1.17.4.1
   CDP + Reduced thioredoxin => DCDP + H2O + Oxidized thioredoxin  (cytosol)
   Genes: NP_218431.1 or YP_177815.1 or (NP_217567.1 and YP_177921.1)

37. Cytidylate kinase (dCMP) (CYTK2), EC 2.7.4.25
   ATP + DCMP <=> ADP + DCDP  (cytosol)
   Genes: NP_216228.1

38. Nucleoside-diphosphate kinase (ATP:dCDP) (NDPK7), EC 2.7.4.6
   ATP + DCDP <=> ADP + DCTP  (cytosol)
   Genes: NP_216961.1

39. DCTP deaminase (DCTPD), EC 3.5.4.13
   DCTP + H+ + H2O => DUTP + Ammonium  (cytosol)
   Genes: NP_214835.1

40. DUTP diphosphatase (DUTPDP), EC 3.6.1.23
   DUTP + H2O => DUMP + H+ + Diphosphate  (cytosol)
   Genes: NP_217213.1

41. Thymidylate synthase (TMDS), EC 2.1.1.45
   DUMP + 5,10-Methylenetetrahydrofolate => 7,8-Dihydrofolate + DTMP  (cytosol)
   Genes: NP_217270.1 or NP_217280.1 or NP_217876.1

42. DTMP kinase (DTMPK), EC 2.7.4.9
   ATP + DTMP <=> ADP + DTDP  (cytosol)
   Genes: NP_217764.1

43. Nucleoside-diphosphate kinase (ATP:dTDP) (NDPK4), EC 2.7.4.6
   ATP + DTDP <=> ADP + DTTP  (cytosol)
   Genes: NP_216961.1

44. Nucleoside triphosphate pyrophosphorylase (dttp) (NTPP7), EC 3.6.1.19
   DTTP + H2O => DTMP + H+ + Diphosphate  (cytosol)
   Genes: NP_215537.1

45. Nucleoside-diphosphate kinase (ATP:dUDP) (NDPK6), EC 2.7.4.6
   ATP + DUDP <=> ADP + DUTP  (cytosol)
   Genes: NP_216961.1

46. Nucleoside triphosphate pyrophosphorylase (dctp) (NTPP3), EC 3.6.1.65
   DCTP + H2O => DCMP + H+ + Diphosphate  (cytosol)
   Genes: NP_215537.1 or NP_215676.1

47. Nucleoside triphosphate pyrophosphorylase (ctp) (NTPP4), EC 3.6.1.8
   CTP + H2O => CMP + H+ + Diphosphate  (cytosol)
   Genes: NP_215537.1 or NP_215676.1

48. Diguanylate cyclase (DGUNC)
   2 GTP => 2 Diphosphate + Cyclic diguanosine monophosphate  (cytosol)
   Genes: NP_215004.1 or NP_215116.1 or NP_215496.2 or NP_215870.1 or NP_217763.1

49. GTP diphosphohydrolase (GTPH1), EC 3.6.1.5
   GTP + 2 H2O => GMP + 2 H+ + 2 Phosphate  (cytosol)
   Genes: NP_217099.1

50. Guanylate kinase (GMP:ATP) (GK1), EC 2.7.4.8
   ATP + GMP <=> ADP + GDP  (cytosol)
   Genes: NP_215905.1

51. GTP amine hydrolysis (spontaneous) (GTPHs)
   GTP + H+ + H2O => Ammonium + XTP  (cytosol)
   Genes: none (spontaneous)

52. Nucleoside triphosphate pyrophosphorylase (xtp) (NTPP11), EC 3.6.1.66
   H2O + XTP => H+ + Diphosphate + Xanthosine 5'-phosphate  (cytosol)
   Genes: NP_215857.1

53. Guanylate cyclase (GUACYC), EC 4.6.1.2
   GTP => 3',5'-Cyclic GMP + Diphosphate  (cytosol)
   Genes: NP_216343.1 or NP_216951.1

54. 3',5'-cyclic-nucleotide phosphodiesterase (PDE4), EC 3.1.4.35
   3',5'-Cyclic GMP + H2O => GMP + H+  (cytosol)
   Genes: NP_215320.1

55. Linear diguanylate phosphodiesterase (LDGUNPD)
   H2O + 5-Phosphoguanylyl(3->5)guanosine => 2 GMP + H+  (cytosol)

56. Nucleoside-diphosphate kinase (ATP:GDP) (NDPK1), EC 2.7.4.6
   ATP + GDP <=> ADP + GTP  (cytosol)
   Genes: NP_216961.1

57. Nucleoside-diphosphate kinase (ATP:UDP) (NDPK2), EC 2.7.4.6
   ATP + UDP <=> ADP + UTP  (cytosol)
   Genes: NP_216961.1

58. Nucleoside triphosphate pyrophosphorylase (utp) (NTPP8), EC 3.6.1.8
   H2O + UTP => H+ + Diphosphate + UMP  (cytosol)
   Genes: NP_215537.1

59. Nicotinate-nucleotide adenylyltransferase (NNATr), EC 2.7.7.18
   ATP + H+ + Nicotinate D-ribonucleotide <=> Deamino-NAD+ + Diphosphate  (cytosol)
   Genes: NP_216937.1

60. Nucleoside-triphosphatase (GTP) (NTP3), EC 3.6.5.6
   GTP + H2O => GDP + H+ + Phosphate  (cytosol)
   Genes: NP_217745.1

61. Nucleoside triphosphate pyrophosphorylase (gtp) (NTPP2), EC 3.6.1.8
   GTP + H2O => GMP + H+ + Diphosphate  (cytosol)
   Genes: NP_215537.1

62. Nucleoside triphosphate pyrophosphorylase (atp) (NTPP6), EC 3.6.1.8
   ATP + H2O => AMP + H+ + Diphosphate  (cytosol)
   Genes: NP_215537.1

63. Nucleoside triphosphate tripolyhydrolase (NTPTP2)
   GTP + H2O => Guanosine + Inorganic triphosphate  (cytosol)
   Genes: NP_216860.1

64. Ribonucleoside-diphosphate reductase (ADP) (RNDR1), EC 1.17.4.1
   ADP + Reduced thioredoxin => DADP + H2O + Oxidized thioredoxin  (cytosol)
   Genes: NP_218431.1 or YP_177815.1 or (NP_215084.1 and YP_177853.1)

65. Deoxyadenylate kinase (DADK), EC 2.7.4.3
   ATP + DAMP <=> ADP + DADP  (cytosol)
   Genes: YP_178026.1

66. Nucleoside-diphosphate kinase (ATP:dADP) (NDPK8), EC 2.7.4.6
   ATP + DADP <=> ADP + DATP  (cytosol)
   Genes: NP_216961.1

67. DATP amine hydrolysis (spontaneous) (DATPHs)
   DATP + H+ + H2O => DITP + Ammonium  (cytosol)
   Genes: none (spontaneous)

68. Nucleoside triphosphate pyrophosphorylase (ditp) (NTPP10), EC 3.6.1.66
   DITP + H2O => DIMP + H+ + Diphosphate  (cytosol)
   Genes: NP_215857.1

69. 5'-nucleotidase (dIMP) (NTD12)
   DIMP + H2O => Deoxyinosine + Phosphate  (cytosol)

70. Nucleoside triphosphate pyrophosphorylase (datp) (NTPP5), EC 3.6.1.19
   DATP + H2O => DAMP + H+ + Diphosphate  (cytosol)
   Genes: NP_215537.1

71. Ribonucleoside-diphosphate reductase (GDP) (RNDR2), EC 1.17.4.1
   GDP + Reduced thioredoxin => DGDP + H2O + Oxidized thioredoxin  (cytosol)
   Genes: NP_218431.1 or YP_177815.1 or (NP_217567.1 and YP_177921.1)

72. Deoxyguanylate kinase (dGMP:ATP) (DGK1), EC 2.7.4.8
   ATP + DGMP <=> ADP + DGDP  (cytosol)
   Genes: NP_215905.1

73. Nucleoside-diphosphate kinase (ATP:dGDP) (NDPK5), EC 2.7.4.6
   ATP + DGDP <=> ADP + DGTP  (cytosol)
   Genes: NP_216961.1

74. Nucleoside triphosphate pyrophosphorylase (dgtp) (NTPP1), EC 3.6.1.19
   DGTP + H2O => DGMP + H+ + Diphosphate  (cytosol)
   Genes: NP_215537.1

75. Nucleoside triphosphate tripolyhydrolase (NTPTP1), EC 3.1.5.1
   DGTP + H2O => Deoxyguanosine + Inorganic triphosphate  (cytosol)
   Genes: NP_216860.1

76. Ribonucleoside-diphosphate reductase (UDP) (RNDR4), EC 1.17.4.1
   Reduced thioredoxin + UDP => DUDP + H2O + Oxidized thioredoxin  (cytosol)
   Genes: NP_218431.1 or YP_177815.1 or (NP_215084.1 and YP_177853.1)